# Biosynthesis of cofactors - Flagellimonas ulvae
KEGG pathway fue01240
Organism: Flagellimonas ulvae (Prokaryotes > Bacteria > Bacteroidota > Flagellimonas)
Projected from a reference pathway through KEGG orthologs, so not all of it need apply to this organism.
Only part of this genome's gene assignments is listed here.
Class: Pathway map

Reactions:
* L-Glutamyl-tRNA(Glu) => (S)-4-Amino-5-oxopentanoate. L-Glutamyl-tRNA(Glu) + NADPH + H+ <=> (S)-4-Amino-5-oxopentanoate + tRNA(Glu) + NADP+ (R04109, EC 1.2.1.70). Catalysed by glutamyl-tRNA reductase: hemA (ACOKFD_13155).
* 5-Aminolevulinate => Porphobilinogen. 2 5-Aminolevulinate <=> Porphobilinogen + 2 H2O (R00036, EC 4.2.1.24). Catalysed by porphobilinogen synthase: hemB (ACOKFD_13120).
* Uroporphyrinogen III => Coproporphyrinogen III. Uroporphyrinogen III <=> Coproporphyrinogen III + 4 CO2 (R03197, EC 4.1.1.37). Catalysed by uroporphyrinogen decarboxylase: hemE (ACOKFD_13140).
* Coproporphyrinogen III => Protoporphyrinogen IX. Coproporphyrinogen III + Oxygen <=> Protoporphyrinogen IX + 2 CO2 + 2 H2O (R03220, EC 1.3.3.3). Catalysed by coproporphyrinogen III oxidase: hemF (ACOKFD_13130).
* Malonyl-[acp] methyl ester => 3-Ketoglutaryl-[acp] methyl ester. Malonyl-[acp] methyl ester + Malonyl-[acyl-carrier protein] <=> 3-Ketoglutaryl-[acp] methyl ester + CO2 + Acyl-carrier protein (R10115, EC 2.3.1.179). Catalysed by 3-oxoacyl-[acyl-carrier-protein] synthase II: fabF (ACOKFD_11500).
* Glutaryl-[acp] methyl ester => 3-Ketopimeloyl-[acp] methyl ester. Glutaryl-[acp] methyl ester + Malonyl-[acyl-carrier protein] <=> 3-Ketopimeloyl-[acp] methyl ester + CO2 + Acyl-carrier protein (R10119, EC 2.3.1.179). Catalysed by 3-oxoacyl-[acyl-carrier-protein] synthase II: fabF.
* GTP => 2,5-Diamino-6-(5-phospho-D-ribosylamino)pyrimidin-4(3H)-one. GTP + 4 H2O <=> Formate + 2,5-Diamino-6-(5-phospho-D-ribosylamino)pyrimidin-4(3H)-one + 2 Orthophosphate (R00425, EC 3.5.4.25). Catalysed by 3,4-dihydroxy 2-butanone 4-phosphate synthase / GTP cyclohydrolase II: ribB (ACOKFD_04115).
* D-Ribulose 5-phosphate => L-3,4-Dihydroxybutan-2-one 4-phosphate. D-Ribulose 5-phosphate <=> L-3,4-Dihydroxybutan-2-one 4-phosphate + Formate (R07281, EC 4.1.99.12). Catalysed by 3,4-dihydroxy 2-butanone 4-phosphate synthase / GTP cyclohydrolase II: ribB.
* Thiamin monophosphate => Thiamin diphosphate. ATP + Thiamin monophosphate <=> ADP + Thiamin diphosphate (R00617, EC 2.7.4.16). Catalysed by thiamine-monophosphate kinase: thiL (ACOKFD_13015).
* 2-Oxo-3-hydroxy-4-phosphobutanoate <=> O-Phospho-4-hydroxy-L-threonine. O-Phospho-4-hydroxy-L-threonine + 2-Oxoglutarate <=> 2-Oxo-3-hydroxy-4-phosphobutanoate + L-Glutamate (R05085, EC 2.6.1.52). Catalysed by phosphoserine aminotransferase: serC (ACOKFD_02540).
* 3-Methyl-2-oxobutanoic acid => 2-Dehydropantoate. 5,10-Methylenetetrahydrofolate + 3-Methyl-2-oxobutanoic acid + H2O <=> Tetrahydrofolate + 2-Dehydropantoate (R01226, EC 2.1.2.11). Catalysed by 3-methyl-2-oxobutanoate hydroxymethyltransferase: panB (ACOKFD_04240).
* Pantetheine 4'-phosphate => Dephospho-CoA. ATP + Pantetheine 4'-phosphate <=> Diphosphate + Dephospho-CoA (R03035, EC 2.7.7.3). Catalysed by pantetheine-phosphate adenylyltransferase: coaD (ACOKFD_18590).
* L-Glutamine => Carbamoyl phosphate. 2 ATP + L-Glutamine + HCO3- + H2O <=> 2 ADP + Orthophosphate + L-Glutamate + Carbamoyl phosphate (R00575, EC 6.3.5.5). Catalysed by carbamoyl-phosphate synthase large subunit: carB (ACOKFD_05060); carbamoyl-phosphate synthase small subunit: carA (ACOKFD_08305).
* Orotate + 5-Phospho-alpha-D-ribose 1-diphosphate => Orotidine 5'-phosphate. Orotidine 5'-phosphate + Diphosphate <=> Orotate + 5-Phospho-alpha-D-ribose 1-diphosphate (R01870, EC 2.4.2.10). Catalysed by orotate phosphoribosyltransferase: pyrE (ACOKFD_18565).
* Dethiobiotin => Biotin. Dethiobiotin + Sulfur donor + 2 S-Adenosyl-L-methionine + 2 e- + 2 H+ <=> Biotin + 2 L-Methionine + 2 5'-Deoxyadenosine (R01078, EC 2.8.1.6). Catalysed by biotin synthase: bioB (ACOKFD_10785).
* L-Aspartate => beta-Alanine. L-Aspartate <=> beta-Alanine + CO2 (R00489, EC 4.1.1.11). Catalysed by aspartate 1-decarboxylase: panD (ACOKFD_10880).
* N6-(1,2-Dicarboxyethyl)-AMP => AMP. N6-(1,2-Dicarboxyethyl)-AMP <=> Fumarate + AMP (R01083, EC 4.3.2.2). Catalysed by adenylosuccinate lyase: purB (ACOKFD_04890).
* UMP <=> UDP. ATP + UMP <=> ADP + UDP (R00158, EC 2.7.4.22). Catalysed by uridylate kinase: pyrH (ACOKFD_16605).
* Enzyme N6-(dihydrolipoyl)lysine <=> Enzyme N6-(lipoyl)lysine. Enzyme N6-(dihydrolipoyl)lysine + NAD+ <=> Enzyme N6-(lipoyl)lysine + NADH + H+ (R07618, EC 1.8.1.4). Catalysed by dihydrolipoyl dehydrogenase: lpdA (ACOKFD_00325), lpdA (ACOKFD_04060).
* L-Methionine => S-Adenosyl-L-methionine. Orthophosphate + Diphosphate + S-Adenosyl-L-methionine <=> ATP + L-Methionine + H2O (R00177, EC 2.5.1.6). Catalysed by S-adenosylmethionine synthetase: metK (ACOKFD_17440).
